Model Exported from COBRA Toolbox (emilpaulitz/PCM): MetaCyc:flavin biosynthesis I (bacteria and plants)
Organism: Arabidopsis thaliana
5 reactions and 3 genes.

reaction | equation | compartment | EC | gene rule | PMID
R00425: GTP 7,8-8,9-dihydrolase (diphosphate-forming) | 4 H2O, water + Guanosine triphosphate <=> 2 Orthophosphate + Formate + H+, proton + 2,5-Diamino-6-(5-phospho-D-ribosylamino)pyrimidin-4(3H)-one | chloroplast | 3.5.4.25 | LOC119984607 | -
R07280: 5-amino-6-(5-phospho-D-ribitylamino)uracil phosphohydrolase | H2O, water + 5-Amino-6-(5'-phospho-D-ribitylamino)uracil <=> Orthophosphate + 2 H+, proton + 5-Amino-6-(1-D-ribitylamino)uracil | chloroplast | 3.1.3.104 | LOC119992028 or LOC120001036 | -
R03459: diaminohydroxyphosphoribosylaminopyrimidine deaminase; 3.5.4.26 | H2O, water + H+, proton + 2,5-Diamino-6-(5-phospho-D-ribosylamino)pyrimidin-4(3H)-one => Ammonia + 5-Amino-6-(5'-phosphoribosylamino)uracil | chloroplast | 3.5.4.26 | - | -
R03458: aminodioxyphosphoribosylaminopyrimidine reductase; 1.1.1.193 | NADPH + H+, proton + 5-Amino-6-(5'-phosphoribosylamino)uracil => NADP+ + 5-Amino-6-(5'-phospho-D-ribitylamino)uracil | chloroplast | 1.1.1.193 | - | -
R00066: riboflavin synthase; 2.5.1.9 | 2 6,7-Dimethyl-8-(D-ribityl)lumazine => 5-Amino-6-(1-D-ribitylamino)uracil + Riboflavin | chloroplast | 2.5.1.9 | - | -

Genes: LOC119984607, LOC119992028, LOC120001036